fwgem Ectocarpus sp6 SP: phospholipid remodeling (phosphatidylethanolamine, yeast)
Organism: Ectocarpus
4 reactions and 23 genes.

reaction | equation | compartment | EC | gene rule | PMID
RXN-14160: glycerophosphorylethanolamine phosphodiesterase | sn-glycero-3-phosphoethanolamine + H2O => sn-glycerol 3-phosphate + ethanolamine + H+ | cytosol | - | (Ecto_sp6_S_contig82_17417_1) or (Ecto_sp6_S_contig98_18786_1) or (Ecto_sp6_S_contig53_13795_1) | -
RXN-15035 | 1-(oleoyl)-sn-glycero-3-phosphoethanolamine + H2O => sn-glycero-3-phosphoethanolamine + oleate + H+ | cytosol | - | (Ecto_sp6_S_contig18_5182_1) or (Ecto_sp6_S_contig29_8544_1) or (Ecto_sp6_S_contig11_1409_1) or (Ecto_sp6_S_contig70_16229_1) or (Ecto_sp6_S_contig29_8619_1) or (Ecto_sp6_S_contig29_8619_1 and Ecto_sp6_S_contig29_8618_1) | -
RXN-15036 | oleoyl-CoA + 1-(oleoyl)-sn-glycero-3-phosphoethanolamine <=> 1-18:1-2-18:1-phosphatidylethanolamine + CoA | cytosol | - | (Ecto_sp6_S_contig3_8758_1) or (Ecto_sp6_S_contig156_4294_1) or (Ecto_sp6_S_contig33_10020_1) or (Ecto_sp6_S_contig1_100_1) or (Ecto_sp6_S_contig8_17036_1) or (Ecto_sp6_S_contig11_1415_1) | -
RXN-15067: phospholipase A2 | 1-18:1-2-18:1-phosphatidylethanolamine + H2O => 1-(oleoyl)-sn-glycero-3-phosphoethanolamine + oleate + H+ | cytosol | - | (Ecto_sp6_S_contig2_5960_1) or (Ecto_sp6_S_contig97_18735_1) or (Ecto_sp6_S_contig40_11745_1) or (Ecto_sp6_S_contig269_8093_1 and Ecto_sp6_S_contig25_7614_1) or (Ecto_sp6_S_contig29_8619_1) or (Ecto_sp6_S_contig100_694_1) or (Ecto_sp6_S_contig7_15897_1) or (Ecto_sp6_S_contig12_2069_1) or (Ecto_sp6_S_contig29_8619_1 and Ecto_sp6_S_contig29_8618_1) | -

Genes: Ecto_sp6_S_contig82_17417_1, Ecto_sp6_S_contig98_18786_1, Ecto_sp6_S_contig53_13795_1, Ecto_sp6_S_contig18_5182_1, Ecto_sp6_S_contig29_8544_1, Ecto_sp6_S_contig11_1409_1, Ecto_sp6_S_contig70_16229_1, Ecto_sp6_S_contig29_8619_1, Ecto_sp6_S_contig29_8618_1, Ecto_sp6_S_contig3_8758_1, Ecto_sp6_S_contig156_4294_1, Ecto_sp6_S_contig33_10020_1, Ecto_sp6_S_contig1_100_1, Ecto_sp6_S_contig8_17036_1, Ecto_sp6_S_contig11_1415_1, Ecto_sp6_S_contig2_5960_1, Ecto_sp6_S_contig97_18735_1, Ecto_sp6_S_contig40_11745_1, Ecto_sp6_S_contig269_8093_1, Ecto_sp6_S_contig25_7614_1, Ecto_sp6_S_contig100_694_1, Ecto_sp6_S_contig7_15897_1, Ecto_sp6_S_contig12_2069_1